A KEGG organism pathway
Organism: Amycolatopsis sp. BJA-103 (Prokaryotes > Bacteria > Actinomycetota > Amycolatopsis)
Derived from the reference map by orthology, which does not show that the pathway is active here.

## Reactions
Homogentisate => 4-Maleylacetoacetate. Homogentisate + Oxygen <=> 4-Maleylacetoacetate (R02519, EC 1.13.11.5). Catalysed by homogentisate 1,2-dioxygenase: BKN51_34815.
4-Fumarylacetoacetate => Fumarate + Acetoacetate. Acetoacetate + Fumarate <=> 4-Fumarylacetoacetate + H2O (R01364, EC 3.7.1.2). Catalysed by fumarylacetoacetase: BKN51_18785.
Acrylic acid => Propenoyl-CoA. Acetyl-CoA + Acrylic acid <=> Acetate + Propenoyl-CoA (R05509, EC 2.8.3.12). Catalysed by glutaconate CoA-transferase, subunit A: BKN51_23655; glutaconate CoA-transferase, subunit B: BKN51_23650.
Acrylamide => Acrylic acid. Acrylic acid + Ammonia <=> Acrylamide + H2O (R05551, EC 3.5.1.4). Catalysed by amidase: BKN51_08235, amiE (BKN51_01590), BKN51_19215, BKN51_27920, BKN51_36295, BKN51_22505, BKN51_40155, BKN51_41760.
2-Phenylacetamide => Phenylacetic acid. 2-Phenylacetamide + H2O <=> Phenylacetic acid + Ammonia (R02540, EC 3.5.1.4). Catalysed by amidase: BKN51_08235, amiE, BKN51_19215, BKN51_27920, BKN51_36295, BKN51_22505, BKN51_40155, BKN51_41760.

This pathway is Styrene degradation - Amycolatopsis sp. BJA-103.
KEGG pathway amyb00643
Class: Metabolism > Xenobiotics biodegradation and metabolism
